Phenylalanine metabolism in an organism or community that the file does not name
Subsystem of A_ory_gurobi (Anna-cell/mimeco), a genome-scale metabolic model of an organism or community that the file does not name. It holds 3 reactions and 2 genes.
The model file names no subsystems; reactions are grouped by the subsystem or pathway that their identifiers have in BiGG, VMH, KEGG or MetaCyc, so a group may be only a fragment of its pathway.

- FAD + H2O + D-phenylalanine + 2 H+ => FADH2 + Ammonium + Phenylpyruvate in the cytosol. D Amino acid dehydrogenase  phe D, encoded by WP_089179747.1.
- H+ + L-Phenylalanine => CO2 + Phenethylamine in the cytosol. L-Phenylalanine carboxy-lyase (EC 4.1.1.28, 4.1.1.53), encoded by WP_089179908.1.
- H2O + O2 + Phenethylamine => Hydrogen peroxide + Ammonium + Phenylacetaldehyde in the cytosol. Phenethylamine oxidase (EC 1.4.3.21, 1.4.3.22, 1.4.3.4, 1.4.3.6), no gene assigned.